One subsystem of iRJ1321_auto (svooss/iSO1949_N_oceanica-GEM), a genome-scale metabolic model of an organism or community that the file does not name: 3 reactions and 3 genes.

- 2-Oxoglutarate + Oxygen + Taurine => Proton + Carbon dioxide + Succinate + Sulfite + 2-Aminoacetaldehyde in the cytoplasm. taurine dioxygenase (EC 1.14.11.17), encoded by Naga_100021g64 or Naga_100173g4.
- Oxygen + beta-Aminoethanethiol => Proton + Hypotaurine in the cytoplasm. cysteamine dioxygenase (EC 1.13.11.19), encoded by Naga_100139g5.
- Oxygen + beta-Aminoethanethiol => Proton + Hypotaurine in the mitochondrion. cysteamine dioxygenase (EC 1.13.11.19), encoded by Naga_100139g5.

Genes: Naga_100021g64, Naga_100173g4, Naga_100139g5

Subsystem: Metabolism of other amino acids: Taurine and hypotaurine metabolism